Urea cycle in Escherichia coli KTE223
Subsystem of AGORA2 Escherichia coli KTE223, a genome-scale metabolic model of Escherichia coli KTE223, version 2.01. It holds 8 reactions and 18 genes.

- Acetyl-CoA + L-glutamate -> N-acetyl-L-glutamate(2-) + CoA + H+ in the cytosol. N-acetylglutamate synthase (EC 2.3.1.1), encoded by 1181769.3.3546_1.peg.
- N(2)-acetyl-L-ornithine + H2O <-> Acetate + Ornithine in the cytosol. Acetylornithine deacetylase, reversible (EC 3.5.1.14, 3.5.1.16), encoded by 1181769.3.2398_10.peg or 1181769.3.3354_14.peg or 1181769.3.4220_8.peg.
- L-arginine + Glycine <-> guanidinoacetic acid + Ornithine in the cytosol. Glycine Amidinotransferase, Cytosolic (EC 2.1.4.1), encoded by A17K_RS20670 or A17K_RS16860 or A17K_RS08175 or A17K_RS00170.
- Carbamoyl phosphate + Ornithine <-> L-citrulline + H+ + phosphate in the cytosol. ornithine carbamoyltransferase (EC 2.1.3.3), encoded by 1181769.3.321_21.peg or 1181769.3.326_21.peg.
- H+ + Ornithine -> CO2 + Putrescine in the cytosol. Ornithine Decarboxylase (EC 4.1.1.17), encoded by (WP_001524296.1 or WP_000839820.1 or A17K_RS05915 or A17K_RS17430) or (A17K_RS06455 or WP_001120722.1).
- S-Adenosylmethioninamine + Putrescine -> 5-Methylthioadenosine + H+ + Spermidine in the cytosol. Spermidine Synthase (EC 2.5.1.16), encoded by A17K_RS20105.
- 2-acetamido-5-oxopentanoate + NADP+ + phosphate <-> N-acetyl-L-gamma-glutamyl phosphate(3-) + H+ + NADPH in the cytosol. N-acetyl-g-glutamyl-phosphate reductase (EC 1.2.1.38), encoded by 1181769.3.4915_5.peg.
- L-Glutamate 5-semialdehyde -> 1-Pyrroline-5-carboxylate + H2O + H+ in the cytosol. L-Glutamate 5-Semialdehyde Dehydratase (Spontaneous), no gene assigned.